Transport reactions in Homo sapiens (part 19 of 19)
Subsystem of Generic genome-scale metabolic model of Homo sapiens (saracardoso/Metabolic_Models), a genome-scale metabolic model of Homo sapiens. It holds 4197 reactions and 608 genes.

- ATP [cytosol] + H2O [cytosol] + 1-Myristoylglycerophosphocholine [cytosol] → ADP [cytosol] + H+ [cytosol] + Pi [cytosol] + 1-Myristoylglycerophosphocholine [extracellular]. Transport of 1-Myristoylglycerophosphocholine (EC 3.6.3.44, 3.6.3.1), encoded by ABCB4 or ATP8B1 or ATP8B2 or ABCA1 or ATP10A. PMID 9070263, 11355874, 25947375.
- 1-Myristoylglycerophosphocholine [extracellular] → 1-Myristoylglycerophosphocholine [cytosol]. Transport of 1-Myristoylglycerophosphocholine, Vescicular, no gene assigned. PMID 10856719.
- ATP [cytosol] + H2O [cytosol] + 1-Pentadecanoylglycerophosphocholine, Sn1-Lpc (15:0) [cytosol] → ADP [cytosol] + H+ [cytosol] + Pi [cytosol] + 1-Pentadecanoylglycerophosphocholine, Sn1-Lpc (15:0) [extracellular]. Transport of 1-Pentadecanoylglycerophosphocholine, Sn1-Lpc (15:0) (EC 3.6.3.44, 3.6.3.1), encoded by ABCB4 or ATP8B1 or ATP8B2 or ABCA1 or ATP10A. PMID 9070263, 11355874, 25947375.
- 1-Pentadecanoylglycerophosphocholine, Sn1-Lpc (15:0) [extracellular] → 1-Pentadecanoylglycerophosphocholine, Sn1-Lpc (15:0) [cytosol]. Transport of 1-Pentadecanoylglycerophosphocholine, Sn1-Lpc (15:0), Vescicular, no gene assigned. PMID 10856719.
- ATP [cytosol] + H2O [cytosol] + 1-Octadeca-Trienoylglycerophosphocholine, Sn1-Lpc (18:3, Delta 9, 12, 15) [cytosol] → ADP [cytosol] + H+ [cytosol] + Pi [cytosol] + 1-Octadeca-Trienoylglycerophosphocholine, Sn1-Lpc (18:3, Delta 9, 12, 15) [extracellular]. Transport of 1-Octadeca-Trienoylglycerophosphocholine, Sn1-Lpc (18:3, Delta 9, 12, 15) (EC 3.6.3.44, 3.6.3.1), encoded by ABCB4 or ATP8B1 or ATP8B2 or ABCA1 or ATP10A. PMID 9070263, 11355874, 25947375.
- 1-Octadeca-Trienoylglycerophosphocholine, Sn1-Lpc (18:3, Delta 9, 12, 15) [extracellular] → 1-Octadeca-Trienoylglycerophosphocholine, Sn1-Lpc (18:3, Delta 9, 12, 15) [cytosol]. Transport of 1-Octadeca-Trienoylglycerophosphocholine, Sn1-Lpc (18:3, Delta 9, 12, 15), Vescicular, no gene assigned. PMID 10856719.
- ATP [cytosol] + H2O [cytosol] + 1-Octadeca-Trienoylglycerophosphocholine, Sn1-Lpc (18:3, Delta 6, 9, 12) [cytosol] → ADP [cytosol] + H+ [cytosol] + Pi [cytosol] + 1-Octadeca-Trienoylglycerophosphocholine, Sn1-Lpc (18:3, Delta 6, 9, 12) [extracellular]. Transport of 1-Octadeca-Trienoylglycerophosphocholine, Sn1-Lpc (18:3, Delta 6, 9, 12) (EC 3.6.3.44, 3.6.3.1), encoded by ABCB4 or ATP8B1 or ATP8B2 or ABCA1 or ATP10A. PMID 9070263, 11355874, 25947375.
- 1-Octadeca-Trienoylglycerophosphocholine, Sn1-Lpc (18:3, Delta 6, 9, 12) [extracellular] → 1-Octadeca-Trienoylglycerophosphocholine, Sn1-Lpc (18:3, Delta 6, 9, 12) [cytosol]. Transport of 1-Octadeca-Trienoylglycerophosphocholine, Sn1-Lpc (18:3, Delta 6, 9, 12), Vescicular, no gene assigned. PMID 10856719.
- ATP [cytosol] + H2O [cytosol] + 1-Nonadecanoylglycerophosphocholine, Sn1-Lpc (19:0) [cytosol] → ADP [cytosol] + H+ [cytosol] + Pi [cytosol] + 1-Nonadecanoylglycerophosphocholine, Sn1-Lpc (19:0) [extracellular]. Transport of 1-NoNADecanoylglycerophosphocholine, Sn1-Lpc (19:0) (EC 3.6.3.44, 3.6.3.1), encoded by ABCB4 or ATP8B1 or ATP8B2 or ABCA1 or ATP10A. PMID 9070263, 11355874, 25947375.
- 1-Nonadecanoylglycerophosphocholine, Sn1-Lpc (19:0) [extracellular] → 1-Nonadecanoylglycerophosphocholine, Sn1-Lpc (19:0) [cytosol]. Transport of 1-NoNADecanoylglycerophosphocholine, Sn1-Lpc (19:0), Vescicular (EC 3.6.3.44, 3.6.3.1), no gene assigned. PMID 10856719.
- ATP [cytosol] + H2O [cytosol] + 1-Eicosenoylglycerophosphocholine (Delta 11) ,Sn1-Lpc (20:1) [cytosol] → ADP [cytosol] + H+ [cytosol] + Pi [cytosol] + 1-Eicosenoylglycerophosphocholine (Delta 11) ,Sn1-Lpc (20:1) [extracellular]. Transport of 1-Eicosenoylglycerophosphocholine (Delta 11) , Sn1-Lpc (20:1) (EC 3.6.3.44, 3.6.3.1), encoded by ABCB4 or ATP8B1 or ATP8B2 or ABCA1 or ATP10A. PMID 9070263, 11355874, 25947375.
- 1-Eicosenoylglycerophosphocholine (Delta 11) ,Sn1-Lpc (20:1) [extracellular] → 1-Eicosenoylglycerophosphocholine (Delta 11) ,Sn1-Lpc (20:1) [cytosol]. Transport of 1-Eicosenoylglycerophosphocholine (Delta 11) , Sn1-Lpc (20:1), Vescicular (EC 3.6.3.44, 3.6.3.1), no gene assigned. PMID 10856719.
- ATP [cytosol] + H2O [cytosol] + 1-Dihomo-Linolenoylglycerophosphocholine (20:3, Delta 8, 11, 14), Lysopc A C20:3 [cytosol] → ADP [cytosol] + H+ [cytosol] + Pi [cytosol] + 1-Dihomo-Linolenoylglycerophosphocholine (20:3, Delta 8, 11, 14), Lysopc A C20:3 [extracellular]. Transport of 1-Dihomo-Linolenoylglycerophosphocholine (20:3, Delta 8, 11, 14), Lysopc A C20:3 (EC 3.6.3.44, 3.6.3.1), encoded by ABCB4 or ATP8B1 or ATP8B2 or ABCA1 or ATP10A. PMID 9070263, 11355874, 25947375.
- 1-Dihomo-Linolenoylglycerophosphocholine (20:3, Delta 8, 11, 14), Lysopc A C20:3 [extracellular] → 1-Dihomo-Linolenoylglycerophosphocholine (20:3, Delta 8, 11, 14), Lysopc A C20:3 [cytosol]. Transport of 1-Dihomo-Linolenoylglycerophosphocholine (20:3, Delta 8, 11, 14), Lysopc A C20:3, Vescicular (EC 3.6.3.44, 3.6.3.1), no gene assigned. PMID 10856719.
- ATP [cytosol] + H2O [cytosol] + 1-Eicosatetraenoylglycerophosphocholine (Delta 8, 11, 14, 17), Sn1-Lpc (20:4) [cytosol] → ADP [cytosol] + H+ [cytosol] + Pi [cytosol] + 1-Eicosatetraenoylglycerophosphocholine (Delta 8, 11, 14, 17), Sn1-Lpc (20:4) [extracellular]. Transport of 1-Eicosatetraenoylglycerophosphocholine (Delta 8, 11, 14, 17), Sn1-Lpc (20:4) (EC 3.6.3.44, 3.6.3.1), encoded by ABCB4 or ATP8B1 or ATP8B2 or ABCA1 or ATP10A. PMID 9070263, 11355874, 25947375.
- 1-Eicosatetraenoylglycerophosphocholine (Delta 8, 11, 14, 17), Sn1-Lpc (20:4) [extracellular] → 1-Eicosatetraenoylglycerophosphocholine (Delta 8, 11, 14, 17), Sn1-Lpc (20:4) [cytosol]. Transport of 1-Eicosatetraenoylglycerophosphocholine (Delta 8, 11, 14, 17), Sn1-Lpc (20:4), Vescicular (EC 3.6.3.44, 3.6.3.1), no gene assigned. PMID 10856719.
- ATP [cytosol] + H2O [cytosol] + 1-Eicosapentenoylglycerophosphocholine (Delta 5, 8, 11, 14, 17), Sn1-Lpc (20:5) [cytosol] → ADP [cytosol] + H+ [cytosol] + Pi [cytosol] + 1-Eicosapentenoylglycerophosphocholine (Delta 5, 8, 11, 14, 17), Sn1-Lpc (20:5) [extracellular]. Transport of 1-Eicosapentenoylglycerophosphocholine (Delta 5, 8, 11, 14, 17), Sn1-Lpc (20:5) (EC 3.6.3.44, 3.6.3.1), encoded by ABCB4 or ATP8B1 or ATP8B2 or ABCA1 or ATP10A. PMID 9070263, 11355874, 25947375.
- 1-Eicosapentenoylglycerophosphocholine (Delta 5, 8, 11, 14, 17), Sn1-Lpc (20:5) [extracellular] → 1-Eicosapentenoylglycerophosphocholine (Delta 5, 8, 11, 14, 17), Sn1-Lpc (20:5) [cytosol]. Transport of 1-Eicosapentenoylglycerophosphocholine (Delta 5, 8, 11, 14, 17), Sn1-Lpc (20:5), Vescicular (EC 3.6.3.44, 3.6.3.1), no gene assigned. PMID 10856719.
- ATP [cytosol] + H2O [cytosol] + 1-Docosatetraenoylglycerophosphocholine (Delta 7, 10, 13, 16), Sn1-Lpc (22:4) [cytosol] → ADP [cytosol] + H+ [cytosol] + Pi [cytosol] + 1-Docosatetraenoylglycerophosphocholine (Delta 7, 10, 13, 16), Sn1-Lpc (22:4) [extracellular]. Transport of 1-Docosatetraenoylglycerophosphocholine (Delta 7, 10, 13, 16), Sn1-Lpc (22:4) (EC 3.6.3.44, 3.6.3.1), encoded by ABCB4 or ATP8B1 or ATP8B2 or ABCA1 or ATP10A. PMID 9070263, 11355874, 25947375.
- 1-Docosatetraenoylglycerophosphocholine (Delta 7, 10, 13, 16), Sn1-Lpc (22:4) [extracellular] → 1-Docosatetraenoylglycerophosphocholine (Delta 7, 10, 13, 16), Sn1-Lpc (22:4) [cytosol]. Transport of 1-Docosatetraenoylglycerophosphocholine (Delta 7, 10, 13, 16), Sn1-Lpc (22:4), Vescicular (EC 3.6.3.44, 3.6.3.1), no gene assigned. PMID 10856719.
- ATP [cytosol] + H2O [cytosol] + 1-Docosapentenoylglycerophosphocholine (Delta 7, 10, 13, 16, 19), Sn1-Lpc (22:5)-W3 [cytosol] → ADP [cytosol] + H+ [cytosol] + Pi [cytosol] + 1-Docosapentenoylglycerophosphocholine (Delta 7, 10, 13, 16, 19), Sn1-Lpc (22:5)-W3 [extracellular]. Transport of 1-Docosapentenoylglycerophosphocholine (Delta 7, 10, 13, 16, 19), Sn1-Lpc (22:5)-W3 (EC 3.6.3.44, 3.6.3.1), encoded by ABCB4 or ATP8B1 or ATP8B2 or ABCA1 or ATP10A. PMID 9070263, 11355874, 25947375.
- 1-Docosapentenoylglycerophosphocholine (Delta 7, 10, 13, 16, 19), Sn1-Lpc (22:5)-W3 [extracellular] → 1-Docosapentenoylglycerophosphocholine (Delta 7, 10, 13, 16, 19), Sn1-Lpc (22:5)-W3 [cytosol]. Transport of 1-Docosapentenoylglycerophosphocholine (Delta 7, 10, 13, 16, 19), Sn1-Lpc (22:5)-W3, Vescicular (EC 3.6.3.44, 3.6.3.1), no gene assigned. PMID 10856719.
- ATP [cytosol] + H2O [cytosol] + 1-Docosapentenoylglycerophosphocholine (Delta 4, 7, 10, 13, 16), Sn1-Lpc (22:5)-W6 [cytosol] → ADP [cytosol] + H+ [cytosol] + Pi [cytosol] + 1-Docosapentenoylglycerophosphocholine (Delta 4, 7, 10, 13, 16), Sn1-Lpc (22:5)-W6 [extracellular]. Transport of 1-Docosapentenoylglycerophosphocholine (Delta 4, 7, 10, 13, 16), Sn1-Lpc (22:5)-W6 (EC 3.6.3.44, 3.6.3.1), encoded by ABCB4 or ATP8B1 or ATP8B2 or ABCA1 or ATP10A. PMID 9070263, 11355874, 25947375.
- 1-Docosapentenoylglycerophosphocholine (Delta 4, 7, 10, 13, 16), Sn1-Lpc (22:5)-W6 [extracellular] → 1-Docosapentenoylglycerophosphocholine (Delta 4, 7, 10, 13, 16), Sn1-Lpc (22:5)-W6 [cytosol]. Transport of 1-Docosapentenoylglycerophosphocholine (Delta 4, 7, 10, 13, 16), Sn1-Lpc (22:5)-W6, Vescicular (EC 3.6.3.44, 3.6.3.1), no gene assigned. PMID 10856719.
- ATP [cytosol] + H2O [cytosol] + 1-Lignocericylglycerophosphocholine (24:0), Lysopc A C24 [cytosol] → ADP [cytosol] + H+ [cytosol] + Pi [cytosol] + 1-Lignocericylglycerophosphocholine (24:0), Lysopc A C24 [extracellular]. Transport of 1-Lignocericylglycerophosphocholine (24:0), Lysopc A C24 (EC 3.6.3.44, 3.6.3.1), encoded by ABCB4 or ATP8B1 or ATP8B2 or ABCA1 or ATP10A. PMID 9070263, 11355874, 25947375.
- 1-Lignocericylglycerophosphocholine (24:0), Lysopc A C24 [extracellular] → 1-Lignocericylglycerophosphocholine (24:0), Lysopc A C24 [cytosol]. Transport of 1-Lignocericylglycerophosphocholine (24:0), Lysopc A C24, Vescicular (EC 3.6.3.44, 3.6.3.1), no gene assigned. PMID 10856719.
- ATP [cytosol] + H2O [cytosol] + 1-Oleoylglycerophosphocholine (Delta 9) [cytosol] → ADP [cytosol] + H+ [cytosol] + Pi [cytosol] + 1-Oleoylglycerophosphocholine (Delta 9) [extracellular]. Transport of 1-Oleoylglycerophosphocholine (Delta 9) (EC 3.6.3.44, 3.6.3.1), encoded by ABCB4 or ATP8B1 or ATP8B2 or ABCA1 or ATP10A. PMID 9070263, 11355874, 25947375.
- 1-Oleoylglycerophosphocholine (Delta 9) [extracellular] → 1-Oleoylglycerophosphocholine (Delta 9) [cytosol]. Transport of 1-Oleoylglycerophosphocholine (Delta 9), Vescicular (EC 3.6.3.44, 3.6.3.1), no gene assigned. PMID 10856719.
- ATP [cytosol] + H2O [cytosol] + 1-Palmitoleoylglycerophosphocholine (Delta 9) [cytosol] → ADP [cytosol] + H+ [cytosol] + Pi [cytosol] + 1-Palmitoleoylglycerophosphocholine (Delta 9) [extracellular]. Transport of 1-Palmitoleoylglycerophosphocholine (Delta 9) (EC 3.6.3.44, 3.6.3.1), encoded by ABCB4 or ATP8B1 or ATP8B2 or ABCA1 or ATP10A. PMID 9070263, 11355874, 25947375.
- 1-Palmitoleoylglycerophosphocholine (Delta 9) [extracellular] → 1-Palmitoleoylglycerophosphocholine (Delta 9) [cytosol]. Transport of 1-Palmitoleoylglycerophosphocholine (Delta 9), Vescicular (EC 3.6.3.44, 3.6.3.1), no gene assigned. PMID 10856719.
- ATP [cytosol] + H2O [cytosol] + 1-Stearoylglycerophosphocholine [cytosol] → ADP [cytosol] + H+ [cytosol] + Pi [cytosol] + 1-Stearoylglycerophosphocholine [extracellular]. Transport of 1-Stearoylglycerophosphocholine (EC 3.6.3.44, 3.6.3.1), encoded by ABCB4 or ATP8B1 or ATP8B2 or ABCA1 or ATP10A. PMID 9070263, 11355874, 25947375.
- 1-Stearoylglycerophosphocholine [extracellular] → 1-Stearoylglycerophosphocholine [cytosol]. Transport of 1-Stearoylglycerophosphocholine, Vescicular (EC 3.6.3.44, 3.6.3.1), no gene assigned. PMID 10856719.
- ATP [cytosol] + H2O [cytosol] + 1-Didecanoylglycerophosphoethanolamine (C12:0 Pe) [cytosol] → ADP [cytosol] + H+ [cytosol] + Pi [cytosol] + 1-Didecanoylglycerophosphoethanolamine (C12:0 Pe) [extracellular]. Transport of 1-Didecanoylglycerophosphoethanolamine (C12:0 Pe) (EC 3.6.3.1), encoded by ATP11A or ATP11C. PMID 25947375.
- 1-Didecanoylglycerophosphoethanolamine (C12:0 Pe) [extracellular] → 1-Didecanoylglycerophosphoethanolamine (C12:0 Pe) [cytosol]. Transport of 1-Didecanoylglycerophosphoethanolamine (C12:0 Pe), Vescicular (EC 3.6.3.44, 3.6.3.1), no gene assigned. PMID 10856719.
- ATP [cytosol] + H2O [cytosol] + 1-Tridecanoylglycerophosphoethanolamine (C13:0 Pe) [cytosol] → ADP [cytosol] + H+ [cytosol] + Pi [cytosol] + 1-Tridecanoylglycerophosphoethanolamine (C13:0 Pe) [extracellular]. Transport of 1-Tridecanoylglycerophosphoethanolamine (C13:0 Pe) (EC 3.6.3.1), encoded by ATP11A or ATP11C. PMID 25947375.
- 1-Tridecanoylglycerophosphoethanolamine (C13:0 Pe) [extracellular] → 1-Tridecanoylglycerophosphoethanolamine (C13:0 Pe) [cytosol]. Transport of 1-Tridecanoylglycerophosphoethanolamine (C13:0 Pe), Vescicular (EC 3.6.3.44, 3.6.3.1), no gene assigned. PMID 10856719.
- ATP [cytosol] + H2O [cytosol] + 1-Myristoylglycerophosphoethanolamine (C14:0 Pe) [cytosol] → ADP [cytosol] + H+ [cytosol] + Pi [cytosol] + 1-Myristoylglycerophosphoethanolamine (C14:0 Pe) [extracellular]. Transport of 1-Myristoylglycerophosphoethanolamine (C14:0 Pe) (EC 3.6.3.1), encoded by ATP11A or ATP11C. PMID 25947375.
- 1-Myristoylglycerophosphoethanolamine (C14:0 Pe) [extracellular] → 1-Myristoylglycerophosphoethanolamine (C14:0 Pe) [cytosol]. Transport of 1-Myristoylglycerophosphoethanolamine (C14:0 Pe), Vescicular (EC 3.6.3.44, 3.6.3.1), no gene assigned. PMID 10856719.
- ATP [cytosol] + H2O [cytosol] + 1-Pentadecanoylglycerophosphoethanolamine (C15:0 Pe) [cytosol] → ADP [cytosol] + H+ [cytosol] + Pi [cytosol] + 1-Pentadecanoylglycerophosphoethanolamine (C15:0 Pe) [extracellular]. Transport of 1-Pentadecanoylglycerophosphoethanolamine (C15:0 Pe) (EC 3.6.3.1), encoded by ATP11A or ATP11C. PMID 25947375.
- 1-Pentadecanoylglycerophosphoethanolamine (C15:0 Pe) [extracellular] → 1-Pentadecanoylglycerophosphoethanolamine (C15:0 Pe) [cytosol]. Transport of 1-Pentadecanoylglycerophosphoethanolamine (C15:0 Pe), Vescicular (EC 3.6.3.44, 3.6.3.1), no gene assigned. PMID 10856719.
- ATP [cytosol] + H2O [cytosol] + 1-Hexadecenoylglycerophosphoethanolamine (C16:1 Pe, Delta 9) [cytosol] → ADP [cytosol] + H+ [cytosol] + Pi [cytosol] + 1-Hexadecenoylglycerophosphoethanolamine (C16:1 Pe, Delta 9) [extracellular]. Transport of 1-Hexadecenoylglycerophosphoethanolamine (C16:1 Pe, Delta 9) (EC 3.6.3.1), encoded by ATP11A or ATP11C. PMID 25947375.
- 1-Hexadecenoylglycerophosphoethanolamine (C16:1 Pe, Delta 9) [extracellular] → 1-Hexadecenoylglycerophosphoethanolamine (C16:1 Pe, Delta 9) [cytosol]. Transport of 1-Hexadecenoylglycerophosphoethanolamine (C16:1 Pe, Delta 9), Vescicular (EC 3.6.3.44, 3.6.3.1), no gene assigned. PMID 10856719.
- ATP [cytosol] + H2O [cytosol] + 1-Heptadecanoylglycerophosphoethanolamine (C17:0 Pe) [cytosol] → ADP [cytosol] + H+ [cytosol] + Pi [cytosol] + 1-Heptadecanoylglycerophosphoethanolamine (C17:0 Pe) [extracellular]. Transport of 1-Heptadecanoylglycerophosphoethanolamine (C17:0 Pe) (EC 3.6.3.1), encoded by ATP11A or ATP11C. PMID 25947375.
- 1-Heptadecanoylglycerophosphoethanolamine (C17:0 Pe) [extracellular] → 1-Heptadecanoylglycerophosphoethanolamine (C17:0 Pe) [cytosol]. Transport of 1-Heptadecanoylglycerophosphoethanolamine (C17:0 Pe), Vescicular (EC 3.6.3.44, 3.6.3.1), no gene assigned. PMID 10856719.
- ATP [cytosol] + H2O [cytosol] + 1-Eicosatrienoylglycerophosphoethanolamine (Delta 11, 14, 17), Lpe (20:3) [cytosol] → ADP [cytosol] + H+ [cytosol] + Pi [cytosol] + 1-Eicosatrienoylglycerophosphoethanolamine (Delta 11, 14, 17), Lpe (20:3) [extracellular]. 1-Eicosatrienoylglycerophosphoethanolamine (Delta 11, 14, 17), Lpe (20:3) (EC 3.6.3.1), encoded by ATP11A or ATP11C. PMID 25947375.
- 1-Eicosatrienoylglycerophosphoethanolamine (Delta 11, 14, 17), Lpe (20:3) [extracellular] → 1-Eicosatrienoylglycerophosphoethanolamine (Delta 11, 14, 17), Lpe (20:3) [cytosol]. 1-Eicosatrienoylglycerophosphoethanolamine (Delta 11, 14, 17), Lpe (20:3), Vescicular (EC 3.6.3.44, 3.6.3.1), no gene assigned. PMID 10856719.
- ATP [cytosol] + H2O [cytosol] + 1-Docosahexenoylglyceroethanolamine (Delta 4, 7, 10, 13, 16, 19), Lpe (22:6) [cytosol] → ADP [cytosol] + H+ [cytosol] + Pi [cytosol] + 1-Docosahexenoylglyceroethanolamine (Delta 4, 7, 10, 13, 16, 19), Lpe (22:6) [extracellular]. Transport of 1-Docosahexenoylglyceroethanolamine (Delta 4, 7, 10, 13, 16, 19), Lpe (22:6) (EC 3.6.3.1), encoded by ATP11A or ATP11C. PMID 25947375.
- 1-Docosahexenoylglyceroethanolamine (Delta 4, 7, 10, 13, 16, 19), Lpe (22:6) [extracellular] → 1-Docosahexenoylglyceroethanolamine (Delta 4, 7, 10, 13, 16, 19), Lpe (22:6) [cytosol]. Transport of 1-Docosahexenoylglyceroethanolamine (Delta 4, 7, 10, 13, 16, 19), Lpe (22:6), Vescicular (EC 3.6.3.44, 3.6.3.1), no gene assigned. PMID 10856719.
- ATP [cytosol] + H2O [cytosol] + 2-Linoleoylglycerophosphoethanolamine [cytosol] → ADP [cytosol] + H+ [cytosol] + Pi [cytosol] + 2-Linoleoylglycerophosphoethanolamine [extracellular]. Transport of 2-Linoleoylglycerophosphoethanolamine (EC 3.6.3.1), encoded by ATP11A or ATP11C. PMID 25947375.
- 2-Linoleoylglycerophosphoethanolamine [extracellular] → 2-Linoleoylglycerophosphoethanolamine [cytosol]. Transport of 2-Linoleoylglycerophosphoethanolamine, Vescicular (EC 3.6.3.44, 3.6.3.1), no gene assigned. PMID 10856719.
- ATP [cytosol] + H2O [cytosol] + 1-Arachidonoyl-Sn-Glycero-3-Phosphoethanolamine [cytosol] → ADP [cytosol] + H+ [cytosol] + Pi [cytosol] + 1-Arachidonoyl-Sn-Glycero-3-Phosphoethanolamine [extracellular]. Transport of 1-Arachidonoyl-Sn-Glycero-3-Phosphoethanolamine (EC 3.6.3.1), encoded by ATP11A or ATP11C. PMID 25947375.
- 1-Arachidonoyl-Sn-Glycero-3-Phosphoethanolamine [extracellular] → 1-Arachidonoyl-Sn-Glycero-3-Phosphoethanolamine [cytosol]. Transport of 1-Arachidonoyl-Sn-Glycero-3-Phosphoethanolamine, Vescicular (EC 3.6.3.44, 3.6.3.1), no gene assigned. PMID 10856719.
- ATP [cytosol] + H2O [cytosol] + 1-Dihomo-Linolenoylglycerophosphoethanolamine (20:3, Delta 8, 11, 14) [cytosol] → ADP [cytosol] + H+ [cytosol] + Pi [cytosol] + 1-Dihomo-Linolenoylglycerophosphoethanolamine (20:3, Delta 8, 11, 14) [extracellular]. Transport of 1-Dihomo-Linolenoylglycerophosphoethanolamine (20:3, Delta 8, 11, 14) (EC 3.6.3.1), encoded by ATP11A or ATP11C. PMID 25947375.
- 1-Dihomo-Linolenoylglycerophosphoethanolamine (20:3, Delta 8, 11, 14) [extracellular] → 1-Dihomo-Linolenoylglycerophosphoethanolamine (20:3, Delta 8, 11, 14) [cytosol]. Transport of 1-Dihomo-Linolenoylglycerophosphoethanolamine (20:3, Delta 8, 11, 14), Vescicular (EC 3.6.3.44, 3.6.3.1), no gene assigned. PMID 10856719.
- ATP [cytosol] + H2O [cytosol] + 1-Linoleoylglycerophosphoethanolamine (Delta 9,12) [cytosol] → ADP [cytosol] + H+ [cytosol] + Pi [cytosol] + 1-Linoleoylglycerophosphoethanolamine (Delta 9,12) [extracellular]. Transport of 1-Linoleoylglycerophosphoethanolamine (Delta 9, 12) (EC 3.6.3.1), encoded by ATP11A or ATP11C. PMID 25947375.
- 1-Linoleoylglycerophosphoethanolamine (Delta 9,12) [extracellular] → 1-Linoleoylglycerophosphoethanolamine (Delta 9,12) [cytosol]. Transport of 1-Linoleoylglycerophosphoethanolamine (Delta 9, 12), Vescicular (EC 3.6.3.44, 3.6.3.1), no gene assigned. PMID 10856719.
- ATP [cytosol] + H2O [cytosol] + 1-Palmitoylglycerophosphoethanolamine [cytosol] → ADP [cytosol] + H+ [cytosol] + Pi [cytosol] + 1-Palmitoylglycerophosphoethanolamine [extracellular]. Transport of 1-Palmitoylglycerophosphoethanolamine (EC 3.6.3.1), encoded by ATP11A or ATP11C. PMID 25947375.
- 1-Palmitoylglycerophosphoethanolamine [extracellular] → 1-Palmitoylglycerophosphoethanolamine [cytosol]. Transport of 1-Palmitoylglycerophosphoethanolamine, Vescicular (EC 3.6.3.1), no gene assigned. PMID 10856719.
- ATP [cytosol] + H2O [cytosol] + 1-Oleoylglycerophosphoethanolamine (Delta 9) [cytosol] → ADP [cytosol] + H+ [cytosol] + Pi [cytosol] + 1-Oleoylglycerophosphoethanolamine (Delta 9) [extracellular]. Transport of 1-Oleoylglycerophosphoethanolamine (Delta 9) (EC 3.6.3.1), encoded by ATP11A or ATP11C. PMID 25947375.
- 1-Oleoylglycerophosphoethanolamine (Delta 9) [extracellular] → 1-Oleoylglycerophosphoethanolamine (Delta 9) [cytosol]. Transport of 1-Oleoylglycerophosphoethanolamine (Delta 9), Vescicular (EC 3.6.3.1), no gene assigned. PMID 10856719.
- ATP [cytosol] + H2O [cytosol] + 1-Palmitoylglycerophosphocholine [cytosol] → ADP [cytosol] + H+ [cytosol] + Pi [cytosol] + 1-Palmitoylglycerophosphocholine [extracellular]. Transport of 1-Palmitoylglycerophosphocholine (EC 3.6.3.44, 3.6.3.1), encoded by ABCB4 or ATP8B1 or ATP8B2 or ABCA1 or ATP10A. PMID 9070263, 11355874, 25947375.
- 1-Palmitoylglycerophosphocholine [extracellular] → 1-Palmitoylglycerophosphocholine [cytosol]. Transport of 1-Palmitoylglycerophosphocholine, Vescicular (EC 3.6.3.44, 3.6.3.1), no gene assigned. PMID 10856719.
- ATP [cytosol] + H2O [cytosol] + 1-Stearoylglycerophosphoethanolamine [cytosol] → ADP [cytosol] + H+ [cytosol] + Pi [cytosol] + 1-Stearoylglycerophosphoethanolamine [extracellular]. Transport of 1-Stearoylglycerophosphoethanolamine (EC 3.6.3.1), encoded by ATP11A or ATP11C. PMID 25947375.
- 1-Stearoylglycerophosphoethanolamine [extracellular] → 1-Stearoylglycerophosphoethanolamine [cytosol]. Transport of 1-Stearoylglycerophosphoethanolamine, Vescicular (EC 3.6.3.1), no gene assigned. PMID 10856719.
- Sm (D18:0/24:1), Sphingomyelin [cytosol] → Sm (D18:0/24:1), Sphingomyelin [extracellular]. Transport of Sphingomyelin (D18:0/24:1), no gene assigned.
- Sm (D18:0/24:1), Sphingomyelin [extracellular] → Sm (D18:0/24:1), Sphingomyelin [cytosol]. Transport of Sphingomyelin (D18:0/24:1) Vescicular Transport (EC 3.6.3.1), no gene assigned. PMID 11581500, 10856719.
- ATP [cytosol] + H2O [cytosol] + Sm (D18:0/24:1), Sphingomyelin [cytosol] → ADP [cytosol] + H+ [cytosol] + Pi [cytosol] + Sm (D18:0/24:1), Sphingomyelin [extracellular]. Transport of Sphingomyelin (D18:0/24:1), Active Transport (EC 3.6.3.44), encoded by ABCB1 or ABCC1.
- Sm (D18:1/14:0), Sphingomyelin [cytosol] → Sm (D18:1/14:0), Sphingomyelin [extracellular]. Transport of Sphingomyelin (D18:1/14:0), no gene assigned.
- Sm (D18:1/14:0), Sphingomyelin [extracellular] → Sm (D18:1/14:0), Sphingomyelin [cytosol]. Transport of Sphingomyelin (D18:1/14:0), Vescicular Transport (EC 3.6.3.1), no gene assigned. PMID 11581500, 10856719.
- ATP [cytosol] + H2O [cytosol] + Sm (D18:1/14:0), Sphingomyelin [cytosol] → ADP [cytosol] + H+ [cytosol] + Pi [cytosol] + Sm (D18:1/14:0), Sphingomyelin [extracellular]. Transport of Sphingomyelin (D18:1/14:0), Active Transport (EC 3.6.3.44), encoded by ABCB1 or ABCC1.
- Sm (D18:1/15:0), Sphingomyelin [cytosol] → Sm (D18:1/15:0), Sphingomyelin [extracellular]. Transport of Sphingomyelin (D18:1/15:0), no gene assigned.
- Sm (D18:1/15:0), Sphingomyelin [extracellular] → Sm (D18:1/15:0), Sphingomyelin [cytosol]. Transport of Sphingomyelin (D18:1/15:0), Vescicular Transport (EC 3.6.3.1), no gene assigned. PMID 11581500, 10856719.
- ATP [cytosol] + H2O [cytosol] + Sm (D18:1/15:0), Sphingomyelin [cytosol] → ADP [cytosol] + H+ [cytosol] + Pi [cytosol] + Sm (D18:1/15:0), Sphingomyelin [extracellular]. Transport of Sphingomyelin (D18:1/15:0), Active Transport (EC 3.6.3.44), encoded by ABCB1 or ABCC1.
- Sm (D18:1/16:0), Sphingomyelin [cytosol] → Sm (D18:1/16:0), Sphingomyelin [extracellular]. Transport of Sphingomyelin (D18:1/16:0), no gene assigned.
- Sm (D18:1/16:0), Sphingomyelin [extracellular] → Sm (D18:1/16:0), Sphingomyelin [cytosol]. Transport of Sphingomyelin (D18:1/16:0), Vescicular Transport (EC 3.6.3.1), no gene assigned. PMID 11581500, 10856719.
- ATP [cytosol] + H2O [cytosol] + Sm (D18:1/16:0), Sphingomyelin [cytosol] → ADP [cytosol] + H+ [cytosol] + Pi [cytosol] + Sm (D18:1/16:0), Sphingomyelin [extracellular]. Transport of Sphingomyelin (D18:1/16:0), Active Transport (EC 3.6.3.44), encoded by ABCB1 or ABCC1.
- Sm (D18:1/16:1), Sphingomyelin [cytosol] → Sm (D18:1/16:1), Sphingomyelin [extracellular]. Transport of Sphingomyelin (D18:1/16:1), no gene assigned.
- Sm (D18:1/16:1), Sphingomyelin [extracellular] → Sm (D18:1/16:1), Sphingomyelin [cytosol]. Transport of Sphingomyelin (D18:1/16:1), Vescicular Transport (EC 3.6.3.1), no gene assigned. PMID 11581500, 10856719.
- ATP [cytosol] + H2O [cytosol] + Sm (D18:1/16:1), Sphingomyelin [cytosol] → ADP [cytosol] + H+ [cytosol] + Pi [cytosol] + Sm (D18:1/16:1), Sphingomyelin [extracellular]. Transport of Sphingomyelin (D18:1/16:1), Active Transport (EC 3.6.3.44), encoded by ABCB1 or ABCC1.
- Sm (D18:1/17:0), Sphingomyelin [cytosol] → Sm (D18:1/17:0), Sphingomyelin [extracellular]. Transport of Sphingomyelin (D18:1/17:0) (EC 2.3.1.13), no gene assigned.
- Sm (D18:1/17:0), Sphingomyelin [extracellular] → Sm (D18:1/17:0), Sphingomyelin [cytosol]. Transport of Sphingomyelin (D18:1/17:0), Vescicular (EC 3.6.3.1), no gene assigned. PMID 11581500, 10856719.
- ATP [cytosol] + H2O [cytosol] + Sm (D18:1/17:0), Sphingomyelin [cytosol] → ADP [cytosol] + H+ [cytosol] + Pi [cytosol] + Sm (D18:1/17:0), Sphingomyelin [extracellular]. Transport of Sphingomyelin (D18:1/17:0), Active (EC 3.6.3.44), encoded by ABCB1 or ABCC1.
- Sm (D18:1/18:0), Sphingomyelin [cytosol] → Sm (D18:1/18:0), Sphingomyelin [extracellular]. Transport of Sphingomyelin (D18:1/18:0), no gene assigned.
- Sm (D18:1/18:0), Sphingomyelin [extracellular] → Sm (D18:1/18:0), Sphingomyelin [cytosol]. Transport of Sphingomyelin (D18:1/18:0), Vescicular, no gene assigned. PMID 11581500, 10856719.
- ATP [cytosol] + H2O [cytosol] + Sm (D18:1/18:0), Sphingomyelin [cytosol] → ADP [cytosol] + H+ [cytosol] + Pi [cytosol] + Sm (D18:1/18:0), Sphingomyelin [extracellular]. Transport of Sphingomyelin (D18:1/18:0), Active (EC 3.6.3.44), encoded by ABCB1 or ABCC1.
- Sm (D18:1/18:1), Sphingomyelin [cytosol] → Sm (D18:1/18:1), Sphingomyelin [extracellular]. Transport of Sphingomyelin (D18:1/18:1), no gene assigned.
- Sm (D18:1/18:1), Sphingomyelin [extracellular] → Sm (D18:1/18:1), Sphingomyelin [cytosol]. Transport of Sphingomyelin (D18:1/18:1), Vescicular, no gene assigned. PMID 11581500, 10856719.
- ATP [cytosol] + H2O [cytosol] + Sm (D18:1/18:1), Sphingomyelin [cytosol] → ADP [cytosol] + H+ [cytosol] + Pi [cytosol] + Sm (D18:1/18:1), Sphingomyelin [extracellular]. Transport of Sphingomyelin (D18:1/18:1), Active (EC 3.6.3.44), encoded by ABCB1 or ABCC1.
- Sm (D18:1/20:0), Sphingomyelin [cytosol] → Sm (D18:1/20:0), Sphingomyelin [extracellular]. Transport of Sphingomyelin (D18:1/20:0), no gene assigned.
- Sm (D18:1/20:0), Sphingomyelin [extracellular] → Sm (D18:1/20:0), Sphingomyelin [cytosol]. Transport of Sphingomyelin (D18:1/20:0), Vescicular, no gene assigned. PMID 11581500, 10856719.
- ATP [cytosol] + H2O [cytosol] + Sm (D18:1/20:0), Sphingomyelin [cytosol] → ADP [cytosol] + H+ [cytosol] + Pi [cytosol] + Sm (D18:1/20:0), Sphingomyelin [extracellular]. Transport of Sphingomyelin (D18:1/20:0), Active (EC 3.6.3.44), encoded by ABCB1 or ABCC1.
- Sm (D18:1/20:1), Sphingomyelin [cytosol] → Sm (D18:1/20:1), Sphingomyelin [extracellular]. Transport of Sphingomyelin (D18:1/20:1), no gene assigned.
- Sm (D18:1/20:1), Sphingomyelin [extracellular] → Sm (D18:1/20:1), Sphingomyelin [cytosol]. Transport of Sphingomyelin (D18:1/20:1), Vescicular, no gene assigned. PMID 11581500, 10856719.
- ATP [cytosol] + H2O [cytosol] + Sm (D18:1/20:1), Sphingomyelin [cytosol] → ADP [cytosol] + H+ [cytosol] + Pi [cytosol] + Sm (D18:1/20:1), Sphingomyelin [extracellular]. Transport of Sphingomyelin (D18:1/20:1), Active (EC 3.6.3.44), encoded by ABCB1 or ABCC1.
- Sm (D18:1/21:0), Sphingomyelin [cytosol] → Sm (D18:1/21:0), Sphingomyelin [extracellular]. Transport of Sphingomyelin (D18:1/21:0), no gene assigned.
- Sm (D18:1/21:0), Sphingomyelin [extracellular] → Sm (D18:1/21:0), Sphingomyelin [cytosol]. Transport of Sphingomyelin (D18:1/21:0), Vescicular, no gene assigned. PMID 11581500, 10856719.
- ATP [cytosol] + H2O [cytosol] + Sm (D18:1/21:0), Sphingomyelin [cytosol] → ADP [cytosol] + H+ [cytosol] + Pi [cytosol] + Sm (D18:1/21:0), Sphingomyelin [extracellular]. Transport of Sphingomyelin (D18:1/21:0), Active (EC 3.6.3.44), encoded by ABCB1 or ABCC1.
- Sm (D18:1/22:0), Sphingomyelin [cytosol] → Sm (D18:1/22:0), Sphingomyelin [extracellular]. Transport of Sphingomyelin (D18:1/22:0), no gene assigned.
- Sm (D18:1/22:0), Sphingomyelin [extracellular] → Sm (D18:1/22:0), Sphingomyelin [cytosol]. Transport of Sphingomyelin (D18:1/22:0), Vescicular Transport, no gene assigned. PMID 11581500, 10856719.
- ATP [cytosol] + H2O [cytosol] + Sm (D18:1/22:0), Sphingomyelin [cytosol] → ADP [cytosol] + H+ [cytosol] + Pi [cytosol] + Sm (D18:1/22:0), Sphingomyelin [extracellular]. Transport of Sphingomyelin (D18:1/22:0), Active Transport (EC 3.6.3.44), encoded by ABCB1 or ABCC1.
- Sm (D18:1/22:1), Sphingomyelin [cytosol] → Sm (D18:1/22:1), Sphingomyelin [extracellular]. Transport of Sphingomyelin (D18:1/22:1) (EC 2.3.1.13), no gene assigned.
- Sm (D18:1/22:1), Sphingomyelin [extracellular] → Sm (D18:1/22:1), Sphingomyelin [cytosol]. Transport of Sphingomyelin (D18:1/22:1), Vescicular, no gene assigned. PMID 11581500, 10856719.
- ATP [cytosol] + H2O [cytosol] + Sm (D18:1/22:1), Sphingomyelin [cytosol] → ADP [cytosol] + H+ [cytosol] + Pi [cytosol] + Sm (D18:1/22:1), Sphingomyelin [extracellular]. Transport of Sphingomyelin (D18:1/22:1), Active (EC 3.6.3.44), encoded by ABCB1 or ABCC1.
- Sm (D18:1/23:0), Sphingomyelin [cytosol] → Sm (D18:1/23:0), Sphingomyelin [extracellular]. Transport of Sphingomyelin (D18:1/23:0), no gene assigned.
- Sm (D18:1/23:0), Sphingomyelin [extracellular] → Sm (D18:1/23:0), Sphingomyelin [cytosol]. Transport of Sphingomyelin (D18:1/23:0), Vescicular, no gene assigned. PMID 11581500, 10856719.
- ATP [cytosol] + H2O [cytosol] + Sm (D18:1/23:0), Sphingomyelin [cytosol] → ADP [cytosol] + H+ [cytosol] + Pi [cytosol] + Sm (D18:1/23:0), Sphingomyelin [extracellular]. Transport of Sphingomyelin (D18:1/23:0), Active (EC 3.6.3.44), encoded by ABCB1 or ABCC1.
- Sm (D18:0/24:0), Sphingomyelin [cytosol] → Sm (D18:0/24:0), Sphingomyelin [extracellular]. Transport of Sphingomyelin (D18:0/24:0), no gene assigned.
- Sm (D18:0/24:0), Sphingomyelin [extracellular] → Sm (D18:0/24:0), Sphingomyelin [cytosol]. Transport of Sphingomyelin (D18:0/24:0), Vescicular Transport, no gene assigned. PMID 11581500, 10856719.
- ATP [cytosol] + H2O [cytosol] + Sm (D18:0/24:0), Sphingomyelin [cytosol] → ADP [cytosol] + H+ [cytosol] + Pi [cytosol] + Sm (D18:0/24:0), Sphingomyelin [extracellular]. Transport of Sphingomyelin (D18:0/24:0), Active Transport (EC 3.6.3.44), encoded by ABCB1 or ABCC1.
- Sm (D18:0/25:0), Sphingomyelin [cytosol] → Sm (D18:0/25:0), Sphingomyelin [extracellular]. Transport of Sphingomyelin (D18:0/25:0), no gene assigned.
- Sm (D18:0/25:0), Sphingomyelin [extracellular] → Sm (D18:0/25:0), Sphingomyelin [cytosol]. Transport of Sphingomyelin (D18:0/25:0), Vescicular Transport, no gene assigned. PMID 11581500, 10856719.
- ATP [cytosol] + H2O [cytosol] + Sm (D18:0/25:0), Sphingomyelin [cytosol] → ADP [cytosol] + H+ [cytosol] + Pi [cytosol] + Sm (D18:0/25:0), Sphingomyelin [extracellular]. Transport of Sphingomyelin (D18:0/25:0), Active Transport (EC 3.6.3.44), encoded by ABCB1 or ABCC1.
- 2-Hydroxy-Isocaproate [extracellular] → 2-Hydroxy-Isocaproate [cytosol]. Transport of 2-Hydroxy-Isocaproate, Extracellular, Uptake (EC 3.6.3.44), no gene assigned.
- 2-Hydroxy-Isocaproate [cytosol] → 2-Hydroxy-Isocaproate [extracellular]. Transport of 2-Hydroxy-Isocaproate, Extracellular, Secretion, no gene assigned.
- methylamine [cytosol] ⇌ methylamine [extracellular]. Facilitated Diffusion via Aquaporin into Extracellular Space (EC 3.6.3.44), encoded by AQP8. PMID 15948717.
- H+ [cytosol] + methylamine [extracellular] ⇌ H+ [extracellular] + methylamine [cytosol]. Transport via Proton Antiport (Ammonium Transporter Rh Type C Or Type B) into Extracellular Space, encoded by RHBG or RHCG.
- Na+ [extracellular] + hexadecenoylcarnitine(9) [extracellular] → hexadecenoylcarnitine(9) [cytosol] + Na+ [cytosol]. Uptake via Octn2 Transporter into Extracellular Space, encoded by SLC1A5 or SLC22A5. PMID 9685390, 11306651.
- hexadecenoylcarnitine(9) [cytosol] ⇌ hexadecenoylcarnitine(9) [extracellular]. Passive Diffusion into Extracellular Space, no gene assigned. PMID 26037250.
- calcitriol [extracellular] → calcitriol [cytosol]. Transport As Vitamin D, encoded by NPC1L1 or SCARB1 or CD36.
- calcitriol [cytosol] → calcitriol [extracellular]. Assumed Passive Diffusion into Extracellular Space, no gene assigned.
- apoB100 [cytosol] → apoB100 [extracellular]. Transport of Apo B, Extracellular, no gene assigned.
- apoB100 [extracellular] → apoB100 [cytosol]. Transport of Apo B, Extracellular, no gene assigned.
- apoC1 [cytosol] → apoC1 [extracellular]. Transport of Apo C1, Extracellular, no gene assigned.
- apoC1 [extracellular] → apoC1 [cytosol]. Transport of Apo C1, Extracellular, no gene assigned.
- apoC2 [cytosol] → apoC2 [extracellular]. Transport of Apo C2, Extracellular, no gene assigned.
- apoC2 [extracellular] → apoC2 [cytosol]. Transport of Apo C2, Extracellular, no gene assigned.
- apoC3 [cytosol] → apoC3 [extracellular]. Transport of Apo C3, Extracellular, no gene assigned.
- apoC3 [extracellular] → apoC3 [cytosol]. Transport of Apo C3, Extracellular, no gene assigned.
- apoE [cytosol] → apoE [extracellular]. Transport of Apo E, Extracellular, no gene assigned.
- apoE [extracellular] → apoE [cytosol]. Transport of Apo E, Extracellular, no gene assigned.
- ATP [cytosol] + H2O [cytosol] + omega-muricholic acid [cytosol] → ADP [cytosol] + H+ [cytosol] + Pi [cytosol] + omega-muricholic acid [extracellular]. HMR_10082, encoded by ABCB11 or ABCC3. PMID 17404808, 19498215.
- 2 Na+ [extracellular] + omega-muricholic acid [extracellular] → 2 Na+ [cytosol] + omega-muricholic acid [cytosol]. HMR_10118, encoded by SLC10A1. PMID 17404808, 19498215.
- ATP [cytosol] + H2O [cytosol] + hyocholic acid [cytosol] → ADP [cytosol] + H+ [cytosol] + Pi [cytosol] + hyocholic acid [extracellular]. HMR_10103, encoded by ABCB11 or ABCC3. PMID 17404808, 19498215.
- 2 Na+ [extracellular] + hyocholic acid [extracellular] → 2 Na+ [cytosol] + hyocholic acid [cytosol]. HMR_10119, encoded by SLC10A1. PMID 17404808, 19498215.
- ATP [cytosol] + H2O [cytosol] + dehydrocholic acid [cytosol] → ADP [cytosol] + H+ [cytosol] + Pi [cytosol] + dehydrocholic acid [extracellular]. HMR_10110, encoded by ABCB11 or ABCC3. PMID 17404808, 19498215.
- 2 Na+ [extracellular] + dehydrocholic acid [extracellular] → 2 Na+ [cytosol] + dehydrocholic acid [cytosol]. HMR_10120, encoded by SLC10A1. PMID 17404808, 19498215.
- ATP [cytosol] + H2O [cytosol] + tauro-hyodeoxycholic acid [cytosol] → ADP [cytosol] + H+ [cytosol] + Pi [cytosol] + tauro-hyodeoxycholic acid [extracellular]. HMR_10125, encoded by ABCB11 or ABCC3. PMID 17404808, 19498215.
- 2 Na+ [extracellular] + tauro-hyodeoxycholic acid [extracellular] → 2 Na+ [cytosol] + tauro-hyodeoxycholic acid [cytosol]. HMR_10127, encoded by SLC10A1. PMID 17404808, 19498215.
Boundary reactions, extracellular, both ways: lathosterol.